2-Oxocarboxylic acid metabolism - Chryseobacterium gleum
KEGG pathway cgle01210
Organism: Chryseobacterium gleum (Prokaryotes > Bacteria > Bacteroidota > Chryseobacterium)
The steps and any description are KEGG's general ones. This genome's genes are matched to them by orthology.
Class: Pathway map

Valine/isoleucine biosynthesis, pyruvate => valine / 2-oxobutanoate => isoleucine (module M00019, complete in this genome)
Step 1: Pyruvate => (S)-2-Acetolactate. (S)-2-Acetolactate + CO2 <=> 2 Pyruvate (R00226, EC 2.2.1.6). Catalysed by acetolactate synthase I/II/III large subunit: ilvB (NCTC11432_05101); acetolactate synthase I/III small subunit: ilvH (NCTC11432_05102).
Step 2: (S)-2-Acetolactate <=> 3-Hydroxy-3-methyl-2-oxobutanoic acid (R05071, EC 1.1.1.86). Catalysed by ketol-acid reductoisomerase: ilvC (NCTC11432_05103).
Step 3: 3-Hydroxy-3-methyl-2-oxobutanoic acid => (R)-2,3-Dihydroxy-3-methylbutanoate. (R)-2,3-Dihydroxy-3-methylbutanoate + NADP+ <=> 3-Hydroxy-3-methyl-2-oxobutanoic acid + NADPH + H+ (R04440, EC 1.1.1.86). Catalysed by ketol-acid reductoisomerase: ilvC.
  Alternative to steps 2-3: (S)-2-Acetolactate => (R)-2,3-Dihydroxy-3-methylbutanoate. (R)-2,3-Dihydroxy-3-methylbutanoate + NADP+ <=> (S)-2-Acetolactate + NADPH + H+ (R04439, EC 1.1.1.86). Catalysed by ketol-acid reductoisomerase: ilvC.
Step 4: (R)-2,3-Dihydroxy-3-methylbutanoate => 3-Methyl-2-oxobutanoic acid. (R)-2,3-Dihydroxy-3-methylbutanoate <=> 3-Methyl-2-oxobutanoic acid + H2O (R04441, EC 4.2.1.9). Catalysed by dihydroxy-acid dehydratase: ilvD (NCTC11432_05100).
Step 5: 3-Methyl-2-oxobutanoic acid <=> L-Valine. L-Valine + 2-Oxoglutarate <=> 3-Methyl-2-oxobutanoic acid + L-Glutamate (R01214, EC 2.6.1.42). Catalysed by branched-chain amino acid aminotransferase: ilvK (NCTC11432_00293), ilvE (NCTC11432_05099).
Step 6: New starting compound: 2-Oxobutanoate => (S)-2-Aceto-2-hydroxybutanoate. Pyruvate + 2-Oxobutanoate <=> (S)-2-Aceto-2-hydroxybutanoate + CO2 (R08648, EC 2.2.1.6). Catalysed by acetolactate synthase I/II/III large subunit: ilvB; acetolactate synthase I/III small subunit: ilvH.
Step 7: (S)-2-Aceto-2-hydroxybutanoate <=> (R)-3-Hydroxy-3-methyl-2-oxopentanoate (R05069, EC 1.1.1.86). Catalysed by ketol-acid reductoisomerase: ilvC.
Step 8: (R)-3-Hydroxy-3-methyl-2-oxopentanoate => (R)-2,3-Dihydroxy-3-methylpentanoate. (R)-2,3-Dihydroxy-3-methylpentanoate + NADP+ <=> (R)-3-Hydroxy-3-methyl-2-oxopentanoate + NADPH + H+ (R05068, EC 1.1.1.86). Catalysed by ketol-acid reductoisomerase: ilvC.
Step 9: (R)-2,3-Dihydroxy-3-methylpentanoate => (S)-3-Methyl-2-oxopentanoic acid. (R)-2,3-Dihydroxy-3-methylpentanoate <=> (S)-3-Methyl-2-oxopentanoic acid + H2O (R05070, EC 4.2.1.9). Catalysed by dihydroxy-acid dehydratase: ilvD.
Step 10: (S)-3-Methyl-2-oxopentanoic acid <=> L-Isoleucine. L-Isoleucine + 2-Oxoglutarate <=> (S)-3-Methyl-2-oxopentanoic acid + L-Glutamate (R02199, EC 2.6.1.42). Catalysed by branched-chain amino acid aminotransferase: ilvK, ilvE.

Citrate cycle, first carbon oxidation, oxaloacetate => 2-oxoglutarate (module M00010, complete in this genome)
Step 1: Oxaloacetate + Acetyl-CoA => Citrate. Citrate + CoA <=> Acetyl-CoA + H2O + Oxaloacetate (R00351, EC 2.3.3.1). Catalysed by citrate synthase: gltA2 (NCTC11432_03819).
Step 2: Citrate => Isocitrate. Citrate <=> cis-Aconitate + H2O (R01325, EC 4.2.1.3). Catalysed by aconitate hydratase 2 / 2-methylisocitrate dehydratase: acnB (NCTC11432_03017); aconitate hydratase A / 2-methylisocitrate dehydratase: acn (NCTC11432_03018). Then: Isocitrate <=> cis-Aconitate + H2O (R01900, EC 4.2.1.3). Catalysed by aconitate hydratase 2 / 2-methylisocitrate dehydratase: acnB; aconitate hydratase A / 2-methylisocitrate dehydratase: acn. Alternatively: Citrate <=> Isocitrate (R01324, EC 4.2.1.3). Catalysed by aconitate hydratase 2 / 2-methylisocitrate dehydratase: acnB; aconitate hydratase A / 2-methylisocitrate dehydratase: acn.
Step 3: Isocitrate => 2-Oxoglutarate. Isocitrate + NADP+ <=> Oxalosuccinate + NADPH + H+ (R01899, EC 1.1.1.42). Catalysed by isocitrate dehydrogenase: icd (NCTC11432_01623). Then: Oxalosuccinate <=> 2-Oxoglutarate + CO2 (R00268, EC 1.1.1.42). Catalysed by isocitrate dehydrogenase: icd. Alternatively: Isocitrate + NADP+ <=> 2-Oxoglutarate + CO2 + NADPH + H+ (R00267, EC 1.1.1.42). Catalysed by isocitrate dehydrogenase: icd.

Leucine biosynthesis, 2-oxoisovalerate => 2-oxoisocaproate (module M00432, complete in this genome)
Step 1: 3-Methyl-2-oxobutanoic acid + Acetyl-CoA => alpha-Isopropylmalate. alpha-Isopropylmalate + CoA <=> Acetyl-CoA + 3-Methyl-2-oxobutanoic acid + H2O (R01213, EC 2.3.3.13). Catalysed by 2-isopropylmalate synthase: leuA_2 (NCTC11432_00584).
Step 2: alpha-Isopropylmalate => (2R,3S)-3-Isopropylmalate. alpha-Isopropylmalate <=> 2-Isopropylmaleate + H2O (R03968, EC 4.2.1.33). Catalysed by 3-isopropylmalate/(R)-2-methylmalate dehydratase large subunit: leuC (NCTC11432_00585); 3-isopropylmalate/(R)-2-methylmalate dehydratase small subunit: leuD (NCTC11432_00586). Then: (2R,3S)-3-Isopropylmalate <=> 2-Isopropylmaleate + H2O (R04001, EC 4.2.1.33). Catalysed by 3-isopropylmalate/(R)-2-methylmalate dehydratase large subunit: leuC; 3-isopropylmalate/(R)-2-methylmalate dehydratase small subunit: leuD.
Step 3: (2R,3S)-3-Isopropylmalate => 4-Methyl-2-oxopentanoate. (2R,3S)-3-Isopropylmalate + NAD+ <=> (2S)-2-Isopropyl-3-oxosuccinate + NADH + H+ (R04426, EC 1.1.1.85). Catalysed by 3-isopropylmalate dehydrogenase: leuB (NCTC11432_00587). Then: 4-Methyl-2-oxopentanoate + CO2 <=> (2S)-2-Isopropyl-3-oxosuccinate (R01652). Non-enzymatic.

Ornithine biosynthesis, glutamate => ornithine (module M00028, partly present)
Step 1: L-Glutamate => N-Acetyl-L-glutamate. Reaction R00259. No gene is listed for this step.
Step 2: N-Acetyl-L-glutamate => N-Acetyl-L-glutamate 5-phosphate. ATP + N-Acetyl-L-glutamate <=> ADP + N-Acetyl-L-glutamate 5-phosphate (R02649, EC 2.7.2.8). Catalysed by acetylglutamate kinase: argB (NCTC11432_00092).
Step 3: N-Acetyl-L-glutamate 5-phosphate => N-Acetyl-L-glutamate 5-semialdehyde. N-Acetyl-L-glutamate 5-semialdehyde + Orthophosphate + NADP+ <=> N-Acetyl-L-glutamate 5-phosphate + NADPH + H+ (R03443, EC 1.2.1.38). Catalysed by N-acetyl-gamma-glutamyl-phosphate reductase: argC (NCTC11432_00089).
Step 4: N-Acetyl-L-glutamate 5-semialdehyde => N-Acetylornithine. N-Acetylornithine + 2-Oxoglutarate <=> N-Acetyl-L-glutamate 5-semialdehyde + L-Glutamate (R02283, EC 2.6.1.11). Catalysed by acetylornithine/N-succinyldiaminopimelate aminotransferase: argD_1 (NCTC11432_00090), argD_2 (NCTC11432_02412).
Step 5: N-Acetylornithine => L-Ornithine. N-Acetylornithine + H2O <=> Acetate + L-Ornithine (R00669, EC 3.5.1.16). Catalysed by acetylornithine deacetylase: argE (NCTC11432_00093).

Isoleucine biosynthesis, pyruvate => 2-oxobutanoate (module M00535, partly present)
Step 1: Pyruvate => (R)-2-Methylmalate. Reaction R07399. No gene is listed for this step.
Step 2: (R)-2-Methylmalate => 2-Methylmaleate. (R)-2-Methylmalate <=> 2-Methylmaleate + H2O (R03896, EC 4.2.1.35). Catalysed by 3-isopropylmalate/(R)-2-methylmalate dehydratase large subunit: leuC; 3-isopropylmalate/(R)-2-methylmalate dehydratase small subunit: leuD.
Step 3: 2-Methylmaleate => D-erythro-3-Methylmalate. 2-Methylmaleate + H2O <=> D-erythro-3-Methylmalate (R03898, EC 4.2.1.35). Catalysed by 3-isopropylmalate/(R)-2-methylmalate dehydratase large subunit: leuC; 3-isopropylmalate/(R)-2-methylmalate dehydratase small subunit: leuD.
Step 4: D-erythro-3-Methylmalate => 2-Oxobutanoate. 2-Oxobutanoate + CO2 + NADH + H+ <=> D-erythro-3-Methylmalate + NAD+ (R00994, EC 1.1.1.85). Catalysed by 3-isopropylmalate dehydrogenase: leuB.

Further reactions
  L-Aspartate => 4-Phospho-L-aspartate. ATP + L-Aspartate <=> ADP + 4-Phospho-L-aspartate (R00480, EC 2.7.2.4). Catalysed by aspartate kinase: lysC_1 (NCTC11432_00541), lysC_2 (NCTC11432_02008).
  4-Phospho-L-aspartate => L-Aspartate 4-semialdehyde. L-Aspartate 4-semialdehyde + Orthophosphate + NADP+ <=> 4-Phospho-L-aspartate + NADPH + H+ (R02291, EC 1.2.1.11). Catalysed by aspartate-semialdehyde dehydrogenase: asd (NCTC11432_03618).
  Links 2-Oxoglutarate + L-Phenylalanine and L-Glutamate + Phenylpyruvate. L-Phenylalanine + 2-Oxoglutarate <=> Phenylpyruvate + L-Glutamate (R00694, EC 2.6.1.1). Catalysed by aspartate aminotransferase: NCTC11432_00313, NCTC11432_00894, aspC (NCTC11432_02484).
  Links 2-Oxoglutarate + L-Tyrosine and L-Glutamate + 3-(4-Hydroxyphenyl)pyruvate. L-Tyrosine + 2-Oxoglutarate <=> 3-(4-Hydroxyphenyl)pyruvate + L-Glutamate (R00734, EC 2.6.1.1). Catalysed by aspartate aminotransferase: NCTC11432_00313, NCTC11432_00894, aspC.
  2-Oxoglutarate => Succinyl-CoA. 2-Oxoglutarate + CoA + NAD+ <=> Succinyl-CoA + CO2 + NADH + H+ (R08549, EC 1.2.1.105). Catalysed by 2-oxoglutarate dehydrogenase E1 component: sucA (NCTC11432_00985); dihydrolipoyl dehydrogenase: NCTC11432_00043, NCTC11432_01032, pdhD (NCTC11432_01761); 2-oxoglutarate dehydrogenase E2 component (dihydrolipoamide succinyltransferase): pdhC_2 (NCTC11432_00966), sucB (NCTC11432_00984).
  2-Oxoadipate => Glutaryl-CoA. 2-Oxoadipate + CoA + NAD+ <=> Glutaryl-CoA + CO2 + NADH + H+ (R01933, EC 1.2.1.-). Catalysed by dihydrolipoyl dehydrogenase: NCTC11432_00043, NCTC11432_01032, pdhD; 2-oxoglutarate dehydrogenase E2 component (dihydrolipoamide succinyltransferase): pdhC_2, sucB.
  Pyruvate => Acetyl-CoA. Pyruvate + CoA + NAD+ <=> Acetyl-CoA + CO2 + NADH + H+ (R00209, EC 1.2.1.104). Catalysed by pyruvate dehydrogenase E1 component subunit alpha: acoA (NCTC11432_00375); pyruvate dehydrogenase E1 component subunit beta: bfmBAB_1 (NCTC11432_02416); dihydrolipoyl dehydrogenase: NCTC11432_00043, NCTC11432_01032, pdhD; pyruvate dehydrogenase E2 component (dihydrolipoyllysine-residue acetyltransferase): pdhC_1 (NCTC11432_00376).
  3-Methyl-2-oxobutanoic acid => 2-Methylpropanoyl-CoA. 3-Methyl-2-oxobutanoic acid + CoA + NAD+ <=> 2-Methylpropanoyl-CoA + CO2 + NADH + H+ (R01210, EC 1.2.1.25). Catalysed by dihydrolipoyl dehydrogenase: NCTC11432_00043, NCTC11432_01032, pdhD; 2-oxoisovalerate dehydrogenase E1 component: bfmBAB_2 (NCTC11432_05153).
  2-Oxobutanoate <=> (S)-2-Aminobutanoate. (S)-2-Aminobutanoate + 2-Oxoglutarate <=> 2-Oxobutanoate + L-Glutamate (R10991, EC 2.6.1.42). Catalysed by branched-chain amino acid aminotransferase: ilvK, ilvE.
  (S)-3-Methyl-2-oxopentanoic acid => (S)-2-Methylbutanoyl-CoA. (S)-3-Methyl-2-oxopentanoic acid + CoA + NAD+ <=> (S)-2-Methylbutanoyl-CoA + CO2 + NADH + H+ (R03171, EC 1.2.1.25). Catalysed by dihydrolipoyl dehydrogenase: NCTC11432_00043, NCTC11432_01032, pdhD; 2-oxoisovalerate dehydrogenase E1 component: bfmBAB_2.
  Oxaloacetate <=> L-Aspartate. L-Aspartate + 2-Oxoglutarate <=> Oxaloacetate + L-Glutamate (R00355, EC 2.6.1.1). Catalysed by aspartate aminotransferase: NCTC11432_00313, NCTC11432_00894, aspC.
  alpha-Isopropylmalate => (2R,3S)-3-Isopropylmalate. (2R,3S)-3-Isopropylmalate <=> alpha-Isopropylmalate (R10170, EC 4.2.1.33). Catalysed by 3-isopropylmalate/(R)-2-methylmalate dehydratase large subunit: leuC; 3-isopropylmalate/(R)-2-methylmalate dehydratase small subunit: leuD.
  (2R,3S)-3-Isopropylmalate => 4-Methyl-2-oxopentanoate. (2R,3S)-3-Isopropylmalate + NAD+ <=> 4-Methyl-2-oxopentanoate + CO2 + NADH + H+ (R10052, EC 1.1.1.85). Catalysed by 3-isopropylmalate dehydrogenase: leuB.
  4-Methyl-2-oxopentanoate <=> L-Leucine. L-Leucine + 2-Oxoglutarate <=> 4-Methyl-2-oxopentanoate + L-Glutamate (R01090, EC 2.6.1.42). Catalysed by branched-chain amino acid aminotransferase: ilvK, ilvE.
  4-Methyl-2-oxopentanoate => 3-Methylbutanoyl-CoA. 4-Methyl-2-oxopentanoate + CoA + NAD+ <=> 3-Methylbutanoyl-CoA + CO2 + NADH + H+ (R01651, EC 1.2.1.25). Catalysed by dihydrolipoyl dehydrogenase: NCTC11432_00043, NCTC11432_01032, pdhD; 2-oxoisovalerate dehydrogenase E1 component: bfmBAB_2.
  2-(2'-Methylthio)ethylmalic acid <=> 3-(2'-Methylthio)ethylmalic acid (R08620, EC 4.2.1.170). Catalysed by 3-isopropylmalate/(R)-2-methylmalate dehydratase large subunit: leuC.
  Links 2-Oxo-5-methylthiopentanoic acid and Homomethionine. 2-Oxo-5-methylthiopentanoic acid + L-Amino acid <=> Homomethionine + 2-Oxo acid (R08622, EC 2.6.1.-). Catalysed by branched-chain amino acid aminotransferase: ilvK, ilvE.
  2-(3'-Methylthio)propylmalic acid <=> 3-(3'-Methylthio)propylmalic acid (R08624, EC 4.2.1.170). Catalysed by 3-isopropylmalate/(R)-2-methylmalate dehydratase large subunit: leuC.
  Links 2-Oxo-6-methylthiohexanoic acid and Dihomomethionine. 2-Oxo-6-methylthiohexanoic acid + L-Amino acid <=> Dihomomethionine + 2-Oxo acid (R08626, EC 2.6.1.-). Catalysed by branched-chain amino acid aminotransferase: ilvK, ilvE.
  2-(4'-Methylthio)butylmalic acid <=> 3-(4'-Methylthio)butylmalic acid (R08628, EC 4.2.1.170). Catalysed by 3-isopropylmalate/(R)-2-methylmalate dehydratase large subunit: leuC.
  2-(5'-Methylthio)pentylmalic acid <=> 3-(5'-Methylthio)pentylmalic acid (R08634, EC 4.2.1.170). Catalysed by 3-isopropylmalate/(R)-2-methylmalate dehydratase large subunit: leuC.
  2-(6'-Methylthio)hexylmalic acid <=> 3-(6'-Methylthio)hexylmalic acid (R08641, EC 4.2.1.170). Catalysed by 3-isopropylmalate/(R)-2-methylmalate dehydratase large subunit: leuC.
  2-(7'-Methylthio)heptylmalic acid <=> 3-(7'-Methylthio)heptylmalic acid (R08645, EC 4.2.1.170). Catalysed by 3-isopropylmalate/(R)-2-methylmalate dehydratase large subunit: leuC.

Modules complete in this genome
  Valine/isoleucine biosynthesis, pyruvate => valine / 2-oxobutanoate => isoleucine (M00019)
  Citrate cycle, first carbon oxidation, oxaloacetate => 2-oxoglutarate (M00010)
  Citrate cycle, second carbon oxidation, 2-oxoglutarate => oxaloacetate (M00011)
  Leucine biosynthesis, 2-oxoisovalerate => 2-oxoisocaproate (M00432)
  Pyruvate oxidation, pyruvate => acetyl-CoA (M00307)
